Gonzalez2010_N_pharaonis_metabolism (ankueken/network_reduction_by_balanced_complexes): Exchange and demand reactions
Organism: an organism or community that the file does not name
140 reactions.

Boundary reactions, extracellular, enters the system: Glycolaldehyde (E); Hypoxanthine (E); Uridine (E); Inosine (E); Guanine (E); Uracil (E); Adenine (E); Pantothenate (E); Adenosine-GDP-Cobinamide (E); 3-Phospho-D-Glycerate (E); Formate (E); Thymine (E); L-Tyrosine (E); H2O (E); L-Asparagine (E); L-Isoleucine (E); Iron (E); CO2 (E); Oxygen (E); L-Cysteine (E); L-Proline (E); L-Glutamine (E); L-Glutamate (E); L-Alanine (E); L-Serine (E); Orthophosphate (E); L-Threonine (E); L-Aspartate (E); L-Tryptophan (E); Sulfate (E); Glycine (E); L-Histidine (E); L-Arginine (E); L-Valine (E); L-Leucine (E); L-Methionine (E); L-Phenylalanine (E); L-Lysine (E); NH3 (E); Sodium (E); Cobalt (E); Folate (E); Hydrogen (E); Cobamide coenzyme (E); Cl- (E); D-Glucose (E); Succinate (E); Acetate (E); D-Galactose (E); L-Ornithine (E); Fumarate (E); (S)-Malate (E); Pyruvate (E); Hexadecanoic acid (E); Glycerol 1-phosphate (E); (R)-Lactate (E); Citrate (E); H+ (E); L-Citrulline (E); Adenosine (E); Thymidine (E); Cytidine (E); Guanosine (E); D-Ribose (E); Deoxyadenosine (E); Deoxyuridine (E); Deoxycytidine (E); Deoxyguanosine (E).
Boundary reactions, intracellular, enters the system: Photon; Biomass (OD ml).
Boundary reactions, extracellular, leaves the system: Glycolaldehyde (E); Hypoxanthine (E); Uridine (E); Inosine (E); Guanine (E); Uracil (E); Adenine (E); Pantothenate (E); Adenosine-GDP-Cobinamide (E); 3-Phospho-D-Glycerate (E); Formate (E); Thymine (E); L-Tyrosine (E); H2O (E); L-Asparagine (E); L-Isoleucine (E); Iron (E); CO2 (E); Oxygen (E); L-Cysteine (E); L-Proline (E); L-Glutamine (E); L-Glutamate (E); L-Alanine (E); L-Serine (E); Orthophosphate (E); L-Threonine (E); L-Aspartate (E); L-Tryptophan (E); Sulfate (E); Glycine (E); L-Histidine (E); L-Arginine (E); L-Valine (E); L-Leucine (E); L-Methionine (E); L-Phenylalanine (E); L-Lysine (E); NH3 (E); Sodium (E); Cobalt (E); Folate (E); Hydrogen (E); Cobamide coenzyme (E); Cl- (E); D-Glucose (E); Succinate (E); Acetate (E); D-Galactose (E); L-Ornithine (E); Fumarate (E); (S)-Malate (E); Pyruvate (E); Hexadecanoic acid (E); Glycerol 1-phosphate (E); (R)-Lactate (E); Citrate (E); H+ (E); L-Citrulline (E); Adenosine (E); Thymidine (E); Cytidine (E); Guanosine (E); D-Ribose (E); Deoxyadenosine (E); Deoxyuridine (E); Deoxycytidine (E); Deoxyguanosine (E).
Boundary reactions, intracellular, leaves the system: Photon; Biomass (OD ml).